Pathway: Pinene, camphor and geraniol degradation - Pseudomonas aeruginosa LES431
KEGG pathway pael00907
Organism: Pseudomonas aeruginosa LES431 (Prokaryotes > Bacteria > other Gammaproteobacteria > Pseudomonas)
Genes are placed on KEGG's reference pathway by orthology. The organism may not use every step.
Class: Metabolism > Metabolism of terpenoids and polyketides

## Reactions
* Geranoyl-CoA => 3-(4-Methylpent-3-en-1-yl)pent-2-enedioyl-CoA. ATP + Geranoyl-CoA + HCO3- <=> ADP + Orthophosphate + 3-(4-Methylpent-3-en-1-yl)pent-2-enedioyl-CoA (R03494, EC 6.4.1.5). Catalysed by geranyl-CoA carboxylase alpha subunit: T223_10965; geranyl-CoA carboxylase beta subunit: T223_10980.
* 3-(4-Methylpent-3-en-1-yl)pent-2-enedioyl-CoA => 3-Hydroxy-3-(4-methylpent-3-en-1-yl)glutaryl-CoA. 3-Hydroxy-3-(4-methylpent-3-en-1-yl)glutaryl-CoA <=> 3-(4-Methylpent-3-en-1-yl)pent-2-enedioyl-CoA + H2O (R03493, EC 4.2.1.57). Catalysed by isohexenylglutaconyl-CoA hydratase: T223_10970.
* 3-Hydroxy-3-(4-methylpent-3-en-1-yl)glutaryl-CoA => 7-Methyl-3-oxo-6-octenoyl-CoA. 3-Hydroxy-3-(4-methylpent-3-en-1-yl)glutaryl-CoA <=> 7-Methyl-3-oxo-6-octenoyl-CoA + Acetate (R08090, EC 4.1.3.4). Catalysed by hydroxymethylglutaryl-CoA lyase: T223_16915.
* 7-Methyl-3-oxo-6-octenoyl-CoA => 5-Methylhex-4-enoyl-CoA. 7-Methyl-3-oxo-6-octenoyl-CoA + CoA <=> 5-Methylhex-4-enoyl-CoA + Acetyl-CoA (R08091, EC 2.3.1.16). Catalysed by acetyl-CoA acyltransferase: T223_08030, fadA (T223_10340), T223_10715.
* (2E)-5-Methylhexa-2,4-dienoyl-CoA => 3-Hydroxy-5-methylhex-4-enoyl-CoA. (2E)-5-Methylhexa-2,4-dienoyl-CoA + H2O <=> 3-Hydroxy-5-methylhex-4-enoyl-CoA (R08093, EC 4.2.1.17). Catalysed by enoyl-CoA hydratase: T223_07170, T223_18930; 3-hydroxyacyl-CoA dehydrogenase / enoyl-CoA hydratase / 3-hydroxybutyryl-CoA epimerase: T223_18370; 3-hydroxyacyl-CoA dehydrogenase / enoyl-CoA hydratase / 3-hydroxybutyryl-CoA epimerase / enoyl-CoA isomerase: fadB (T223_10335).
* 3-Hydroxy-5-methylhex-4-enoyl-CoA => 5-Methyl-3-oxo-4-hexenoyl-CoA. 3-Hydroxy-5-methylhex-4-enoyl-CoA + NAD+ <=> 5-Methyl-3-oxo-4-hexenoyl-CoA + NADH + H+ (R08094, EC 1.1.1.35). Catalysed by 3-hydroxyacyl-CoA dehydrogenase / enoyl-CoA hydratase / 3-hydroxybutyryl-CoA epimerase: T223_18370; 3-hydroxyacyl-CoA dehydrogenase / enoyl-CoA hydratase / 3-hydroxybutyryl-CoA epimerase / enoyl-CoA isomerase: fadB.
* 5-Methyl-3-oxo-4-hexenoyl-CoA => 3-Methylcrotonyl-CoA. 5-Methyl-3-oxo-4-hexenoyl-CoA + CoA <=> 3-Methylcrotonyl-CoA + Acetyl-CoA (R08095, EC 2.3.1.16). Catalysed by acetyl-CoA acyltransferase: T223_08030, fadA, T223_10715.
* cis-2-Methyl-5-isopropylhexa-2,5-dienoyl-CoA => 3-Hydroxy-2,6-dimethyl-5-methylene-heptanoyl-CoA. cis-2-Methyl-5-isopropylhexa-2,5-dienoyl-CoA + H2O <=> 3-Hydroxy-2,6-dimethyl-5-methylene-heptanoyl-CoA (R06411, EC 4.2.1.17). Catalysed by enoyl-CoA hydratase: T223_07170, T223_18930; 3-hydroxyacyl-CoA dehydrogenase / enoyl-CoA hydratase / 3-hydroxybutyryl-CoA epimerase: T223_18370; 3-hydroxyacyl-CoA dehydrogenase / enoyl-CoA hydratase / 3-hydroxybutyryl-CoA epimerase / enoyl-CoA isomerase: fadB.
* trans-2-Methyl-5-isopropylhexa-2,5-dienoyl-CoA => 3-Hydroxy-2,6-dimethyl-5-methylene-heptanoyl-CoA. trans-2-Methyl-5-isopropylhexa-2,5-dienoyl-CoA + H2O <=> 3-Hydroxy-2,6-dimethyl-5-methylene-heptanoyl-CoA (R06412, EC 4.2.1.17). Catalysed by enoyl-CoA hydratase: T223_07170, T223_18930; 3-hydroxyacyl-CoA dehydrogenase / enoyl-CoA hydratase / 3-hydroxybutyryl-CoA epimerase: T223_18370; 3-hydroxyacyl-CoA dehydrogenase / enoyl-CoA hydratase / 3-hydroxybutyryl-CoA epimerase / enoyl-CoA isomerase: fadB.
* Links (R)-(+)-Citronellal and Citronellate. (R)-(+)-Citronellal + NAD+ + H2O <=> Citronellate + NADH + H+ (R08087, EC 1.2.1.-). Catalysed by citronellol/citronellal dehydrogenase: T223_10985; citronellol/citronellal dehydrogenase: T223_10960.
* Citronellate => Citronellyl-CoA. Citronellate + CoA + ATP <=> Citronellyl-CoA + AMP + Diphosphate (R08088, EC 6.2.1.-). Catalysed by citronellyl-CoA synthetase: T223_10955.
* Citronellyl-CoA => Geranoyl-CoA. Citronellyl-CoA + Acceptor <=> Geranoyl-CoA + Reduced acceptor (R08089, EC 1.3.99.-). Catalysed by citronellyl-CoA dehydrogenase: T223_10975.
* Links (S)-(-)-Citronellal and Citronellate. (S)-(-)-Citronellal + NAD+ + H2O <=> Citronellate + NADH + H+ (R08096, EC 1.2.1.-). Catalysed by citronellol/citronellal dehydrogenase: T223_10985; citronellol/citronellal dehydrogenase: T223_10960.
* Links beta-Citronellol and (R)-(+)-Citronellal. beta-Citronellol + NAD+ <=> (R)-(+)-Citronellal + NADH + H+ (R10125, EC 1.1.1.-). Catalysed by citronellol/citronellal dehydrogenase: T223_10985; citronellol/citronellal dehydrogenase: T223_10960.
* Links (-)-Citronellol and (S)-(-)-Citronellal. (-)-Citronellol + NAD+ <=> (S)-(-)-Citronellal + NADH + H+ (R10126, EC 1.1.1.-). Catalysed by citronellol/citronellal dehydrogenase: T223_10985; citronellol/citronellal dehydrogenase: T223_10960.
